Organism: Rattus norvegicus
Category: Metabolic

Reactions and transport
1. NADH + Dihydroxyacetone phosphate + Hydrogen Ion => NAD + Glycerol 3-phosphate; catalysed by Glycerol-3-phosphate dehydrogenase [NAD(+)], cytoplasmic (Gpd1l)
2. Anteisoheneicosanoyl-CoA + Glycerol 3-phosphate => Coenzyme A + LPA(a-21:0/0:0); catalysed by Glycerol-3-phosphate acyltransferase 2, mitochondrial (Gpat2)
3. Transport: LPA(a-21:0/0:0) [Mitochondrial Outer Membrane] => LPA(a-21:0/0:0) [Endoplasmic Reticulum Membrane]
4. Anteisoheneicosanoyl-CoA + LPA(a-21:0/0:0) => Coenzyme A + PA(a-21:0/a-21:0); catalysed by 1-acylglycerol-3-phosphate O-acyltransferase 1
5. Water + PA(a-21:0/a-21:0) => DG(a-21:0/a-21:0/0:0) + Phosphate; catalysed by Lipin 2
6. Isotetracosanoyl-CoA + DG(a-21:0/a-21:0/0:0) => Coenzyme A + TG(a-21:0/a-21:0/i-24:0); catalysed by Diacylglycerol O-acyltransferase (Dgat1)

Linked pathways
Glycolysis via Dihydroxyacetone phosphate

Proteins
Glycerol-3-phosphate dehydrogenase [NAD(+)] (Gpd1l, D3ZAP9); Glycerol-3-phosphate acyltransferase 2, mitochondrial (Gpat2, D3ZI76); 1-acylglycerol-3-phosphate O-acyltransferase 1; Lipin 2; Diacylglycerol O-acyltransferase 1 (Dgat1, Q9ERM3)

Metabolites
Anteisoheneicosanoyl-CoA; Coenzyme A; DG(a-21:0/a-21:0/0:0); Dihydroxyacetone phosphate; Glycerol 3-phosphate; Hydrogen Ion; Isotetracosanoyl-CoA; LPA(a-21:0/0:0); NAD; NADH; PA(a-21:0/a-21:0); Phosphate; TG(a-21:0/a-21:0/i-24:0); Water

Summary
A triglyceride (TG, triacylglycerol, TAG, or triacylglyceride) is an ester derived from glycerol and three fatty acids. Triglycerides are the main constituents of body fat in humans and other animals, as well as vegetable fat. They are also present in the blood to enable the bidirectional transference of adipose fat and blood glucose from the liver, and are a major component of human skin oils (Wikipedia). De novo biosynthesis of triglycerides is also known as the phosphatidic acid pathway, and it is mainly associated with the liver and adipose tissue. All membrane-localized enzymes are coloured dark green in the image. First, dihydroxyacetone phosphate (or glycerone phosphate) from glycolysis is used by the cytosolic enzyme glycerol-3-phosphate dehydrogenase [NAD(+)] to synthesize sn-glycerol 3-phosphate. Second, the mitochondrial outer membrane enzyme glycerol-3-phosphate acyltransferase esterifies an acyl-group to the sn-1 position of sn-glycerol 3-phosphate to form 1-acyl-sn-glycerol 3-phosphate (lysophosphatidic acid or LPA). The next three steps are localized to the endoplasmic reticulum membrane. The enzyme 1-acyl-sn-glycerol-3-phosphate acyltransferase converts LPA into phosphatidic acid (1,2-diacyl-sn-glycerol 3-phosphate) by esterifying an acyl-group to the sn-2 position of the glycerol backbone. Next, magnesium-dependent phosphatidate phosphatase catalyzes the conversion of phosphatidic acid into diacylglycerol. Last, the enzyme diacylglycerol O-acyltransferase synthesizes triacylglycerol from diacylglycerol and a fatty acyl-CoA.

Pathway: De Novo Triacylglycerol Biosynthesis TG(a-21:0/a-21:0/i-24:0) (SMP0106867, PW107908)